A KEGG organism pathway
Organism: Mycobacterium tuberculosis HKBS1 (Prokaryotes > Bacteria > Actinomycetota > Mycobacterium)
Derived from the reference map by orthology, which does not show that the pathway is active here.

Reactions:
L-Glutamate => L-Glutamyl 5-phosphate. ATP + L-Glutamate <=> ADP + L-Glutamyl 5-phosphate (R00239, EC 2.7.2.11). Catalysed by glutamate 5-kinase: proB (HKBS1_2585).
L-Glutamyl 5-phosphate => L-Glutamate 5-semialdehyde. L-Glutamate 5-semialdehyde + Orthophosphate + NADP+ <=> L-Glutamyl 5-phosphate + NADPH + H+ (R03313, EC 1.2.1.41). Catalysed by glutamate-5-semialdehyde dehydrogenase: proA (HKBS1_2569).

This pathway is Carbapenem biosynthesis - Mycobacterium tuberculosis HKBS1.
KEGG pathway mtq00332
Class: Metabolism > Biosynthesis of other secondary metabolites

Carbapenems are broad-spectrum beta-lactam antibiotics, which are often considered as the antibiotics of last resort. A naturally occurring carbapenem, thienamycin, was first discovered in Streptomyces cattleya. This diagram shows how a simple carbapenem, carbapenem-3-carboxylate, is synthesized from malonyl-CoA and pyrroline-5-carboxylate. For structurally complex carbapenems, such as thienamycin, olivanic acid, epi-thienamycin and carbapenems of the OA-6129 group, uncertainty remains about the mechanism and timing for the inversion of the C-5 carbapenam bridgehead, the desaturation of the C-2/C-3 bond and the attachment of the C-2 and C-6 side chains.
